Transport, Outer Membrane Porin in Escherichia coli str. K-12 substr. MG1655 (part 2 of 2)
Subsystem of m9-EX_glcn_e:10.0-EX_tyr__L_e:15.0Context_Model (extrevaro/e-merlin), a genome-scale metabolic model of Escherichia coli str. K-12 substr. MG1655. It holds 270 reactions and 7 genes.
The model file names no subsystems; reactions are grouped by the subsystem or pathway that their identifiers have in BiGG, VMH, KEGG or MetaCyc, so a group may be only a fragment of its pathway.

134. Glycerol-3-phosphate transport via diffusion (extracellular to periplasm) (GLYC3Ptex)
   Glycerol 3-phosphate [extracellular space] ⇌ Glycerol 3-phosphate [periplasm]
   Genes: phoE [b0241] or ompF [b0929] or ompN [b1377] or ompC [b2215]

135. D-glycerate transport via diffusion (extracellular to periplasm) (GLYCAtex)
   (R)-Glycerate [extracellular space] ⇌ (R)-Glycerate [periplasm]
   Genes: phoE [b0241] or ompF [b0929] or ompN [b1377] or ompC [b2215]

136. GTP transport via diffusion (extracellular to periplasm) (GTPtex)
   GTP C10H12N5O14P3 [extracellular space] ⇌ GTP C10H12N5O14P3 [periplasm]
   Genes: phoE [b0241] or ompF [b0929] or ompN [b1377] or ompC [b2215]

137. Hydrogen peroxide transport via diffusion (external) (H2O2tex)
   Hydrogen peroxide [extracellular space] ⇌ Hydrogen peroxide [periplasm]
   Genes: phoE [b0241] or ompF [b0929] or ompN [b1377] or ompC [b2215]

138. H2O transport via diffusion (extracellular to periplasm) (H2Otex)
   H2O [extracellular space] ⇌ H2O [periplasm]
   Genes: phoE [b0241] or ompF [b0929] or ompA [b0957] or ompG [b1319] or ompN [b1377] or ompC [b2215] or ompL [b3875] (can also be spontaneous)

139. Glycolate transport via diffusion (extracellular to periplasm) (GLYCLTtex)
   Glycolate C2H3O3 [extracellular space] ⇌ Glycolate C2H3O3 [periplasm]
   Genes: phoE [b0241] or ompF [b0929] or ompN [b1377] or ompC [b2215]

140. Glycerol transport via diffusion (extracellular to periplasm) (GLYCtex)
   Glycerol [extracellular space] ⇌ Glycerol [periplasm]
   Genes: phoE [b0241] or ompF [b0929] or ompN [b1377] or ompC [b2215]

141. H2s transport via diffusion (extracellular to periplasm) (H2Stex)
   Hydrogen sulfide [extracellular space] ⇌ Hydrogen sulfide [periplasm]
   Genes: phoE [b0241] or ompF [b0929] or ompN [b1377] or ompC [b2215]

142. Hydrogen transport via diffusion (extracellular to periplasm) (H2tex)
   Hydrogen [extracellular space] ⇌ Hydrogen [periplasm]
   Genes: phoE [b0241] or ompF [b0929] or ompN [b1377] or ompC [b2215]

143. 3-hydroxycinnamic acid transport via diffusion (extracellular to periplasm) (HCINNMtex)
   3-hydroxycinnamic acid [extracellular space] ⇌ 3-hydroxycinnamic acid [periplasm]
   Genes: phoE [b0241] or ompF [b0929] or ompN [b1377] or ompC [b2215]

144. Glycine transport via diffusion (extracellular to periplasm) (GLYtex)
   Glycine [extracellular space] ⇌ Glycine [periplasm]
   Genes: phoE [b0241] or ompF [b0929] or ompN [b1377] or ompC [b2215]

145. GMP transport via diffusion (extracellular to periplasm) (GMPtex)
   GMP C10H12N5O8P [extracellular space] ⇌ GMP C10H12N5O8P [periplasm]
   Genes: phoE [b0241] or ompF [b0929] or ompN [b1377] or ompC [b2215]

146. Mercury (Hg+2) transport via diffusion (extracellular to periplasm) (HG2tex)
   Mercury charged 2 Hg [extracellular space] ⇌ Mercury charged 2 Hg [periplasm]
   Genes: phoE [b0241] or ompF [b0929] or ompN [b1377] or ompC [b2215]

147. L-histidine transport via diffusion (extracellular to periplasm) (HIStex)
   L-Histidine [extracellular space] ⇌ L-Histidine [periplasm]
   Genes: phoE [b0241] or ompF [b0929] or ompN [b1377] or ompC [b2215]

148. L-homoserine transport via diffusion (extracellular to periplasm) (HOMtex)
   L-Homoserine [extracellular space] ⇌ L-Homoserine [periplasm]
   Genes: phoE [b0241] or ompF [b0929] or ompN [b1377] or ompC [b2215]

149. Guanosine transport via diffusion (extracellular to periplasm) (GSNtex)
   Guanosine [extracellular space] ⇌ Guanosine [periplasm]
   Genes: phoE [b0241] or ompF [b0929] or ompN [b1377] or ompC [b2215]

150. Glutathione (ox) transport via diffusion (extracellular to periplasm) (GTHOXtex)
   Oxidized glutathione [extracellular space] ⇌ Oxidized glutathione [periplasm]
   Genes: phoE [b0241] or ompF [b0929] or ompN [b1377] or ompC [b2215]

151. 3-(3-hydroxyphenyl)propionate transport via diffusion (extracellular to periplasm) (HPPPNtex)
   3-(3-hydroxy-phenyl)propionate [extracellular space] ⇌ 3-(3-hydroxy-phenyl)propionate [periplasm]
   Genes: phoE [b0241] or ompF [b0929] or ompN [b1377] or ompC [b2215]

152. Glutathione transport via diffusion (extracellular to periplasm) (GTHRDtex)
   Reduced glutathione [extracellular space] ⇌ Reduced glutathione [periplasm]
   Genes: phoE [b0241] or ompF [b0929] or ompN [b1377] or ompC [b2215]

153. Hexanoate transport via diffusion (extracellular to periplasm) (HXAtex)
   Hexanoate (n-C6:0) [extracellular space] ⇌ Hexanoate (n-C6:0) [periplasm]
   Genes: phoE [b0241] or ompF [b0929] or ompN [b1377] or ompC [b2215]

154. Isethionate transport via diffusion (extracellular to periplasm) (ISETACtex)
   Isethionic acid [extracellular space] ⇌ Isethionic acid [periplasm]
   Genes: phoE [b0241] or ompF [b0929] or ompN [b1377] or ompC [b2215]

155. Hypoxanthine transport via diffusion (extracellular to periplasm) (HYXNtex)
   Hypoxanthine [extracellular space] ⇌ Hypoxanthine [periplasm]
   Genes: phoE [b0241] or ompF [b0929] or ompN [b1377] or ompC [b2215]

156. Proton transport via diffusion (extracellular to periplasm) (Htex)
   H+ [extracellular space] ⇌ H+ [periplasm]
   Genes: phoE [b0241] or ompF [b0929] or ompN [b1377] or ompC [b2215]

157. Potassium transport via diffusion (extracellular to periplasm) (Ktex)
   Potassium [extracellular space] ⇌ Potassium [periplasm]
   Genes: phoE [b0241] or ompF [b0929] or ompN [b1377] or ompC [b2215]

158. L-lactate transport via diffusion (extracellular to periplasm) (L_LACtex)
   L-Lactate [extracellular space] ⇌ L-Lactate [periplasm]
   Genes: phoE [b0241] or ompF [b0929] or ompN [b1377] or ompC [b2215]

159. L-alanyl-D-glutamate transport via diffusion (extracellular to periplasm) (LALADGLUtex)
   L-alanine-D-glutamate [extracellular space] ⇌ L-alanine-D-glutamate [periplasm]
   Genes: phoE [b0241] or ompF [b0929] or ompN [b1377] or ompC [b2215]

160. L-idonate transport via diffusion (extracellular to periplasm) (IDONtex)
   L-Idonate [extracellular space] ⇌ L-Idonate [periplasm]
   Genes: phoE [b0241] or ompF [b0929] or ompN [b1377] or ompC [b2215]

161. Lipoate transport via diffusion (extracellular to periplasm) (LIPOtex)
   Lipoate [extracellular space] ⇌ Lipoate [periplasm]
   Genes: phoE [b0241] or ompF [b0929] or ompN [b1377] or ompC [b2215]

162. L-alanyl-L-glutamate transport via diffusion (extracellular to periplasm) (LALALGLUtex)
   L-alanine-L-glutamate [extracellular space] ⇌ L-alanine-L-glutamate [periplasm]
   Genes: phoE [b0241] or ompF [b0929] or ompN [b1377] or ompC [b2215]

163. L-isoleucine transport via diffusion (extracellular to periplasm) (ILEtex)
   L-Isoleucine [extracellular space] ⇌ L-Isoleucine [periplasm]
   Genes: phoE [b0241] or ompF [b0929] or ompN [b1377] or ompC [b2215]

164. IMP transport via diffusion (extracellular to periplasm) (IMPtex)
   IMP C10H11N4O8P [extracellular space] ⇌ IMP C10H11N4O8P [periplasm]
   Genes: phoE [b0241] or ompF [b0929] or ompN [b1377] or ompC [b2215]

165. Indole transport via diffusion (extracellular to periplasm) (INDOLEtex)
   Indole [extracellular space] ⇌ Indole [periplasm]
   Genes: phoE [b0241] or ompF [b0929] or ompN [b1377] or ompC [b2215]

166. Inositol transport via diffusion (extracellular to periplasm) (INSTtex)
   Myo-Inositol [extracellular space] ⇌ Myo-Inositol [periplasm]
   Genes: phoE [b0241] or ompF [b0929] or ompN [b1377] or ompC [b2215]

167. Lactose transport via diffusion (extracellular to periplasm) (LCTStex)
   Lactose C12H22O11 [extracellular space] ⇌ Lactose C12H22O11 [periplasm]
   Genes: phoE [b0241] or ompF [b0929] or ompN [b1377] or ompC [b2215]

168. L-leucine transport via diffusion (extracellular to periplasm) (LEUtex)
   L-Leucine [extracellular space] ⇌ L-Leucine [periplasm]
   Genes: phoE [b0241] or ompF [b0929] or ompN [b1377] or ompC [b2215]

169. L-lysine transport via diffusion (extracellular to periplasm) (LYStex)
   L-Lysine [extracellular space] ⇌ L-Lysine [periplasm]
   Genes: phoE [b0241] or ompF [b0929] or ompN [b1377] or ompC [b2215]

170. L-Lyxose transport via diffusion (extracellular to periplasm) (LYXtex)
   L-Lyxose [extracellular space] ⇌ L-Lyxose [periplasm]
   Genes: phoE [b0241] or ompF [b0929] or ompN [b1377] or ompC [b2215]

171. D-Malate transport via diffusion (extracellular to periplasm) (MALDtex)
   D-Malate [extracellular space] ⇌ D-Malate [periplasm]
   Genes: phoE [b0241] or ompF [b0929] or ompN [b1377] or ompC [b2215]

172. Melibiose transport via diffusion (extracellular to periplasm) (MELIBtex)
   Melibiose C12H22O11 [extracellular space] ⇌ Melibiose C12H22O11 [periplasm]
   Genes: phoE [b0241] or ompF [b0929] or ompN [b1377] or ompC [b2215]

173. Methanol transport via diffusion (extracellular to periplasm) (MEOHtex)
   Methanol [extracellular space] ⇌ Methanol [periplasm]
   Genes: phoE [b0241] or ompF [b0929] or ompN [b1377] or ompC [b2215]

174. D-methionine transport via diffusion (extracellular to periplasm) (METDtex)
   D-Methionine [extracellular space] ⇌ D-Methionine [periplasm]
   Genes: phoE [b0241] or ompF [b0929] or ompN [b1377] or ompC [b2215]

175. L-methionine S-oxide diffusion (extracellular) (METSOX1tex)
   L-Methionine Sulfoxide [extracellular space] ⇌ L-Methionine Sulfoxide [periplasm]
   Genes: phoE [b0241] or ompF [b0929] or ompN [b1377] or ompC [b2215]

176. Malate transport via diffusion (extracellular to periplasm) (MALtex)
   L-Malate [extracellular space] ⇌ L-Malate [periplasm]
   Genes: phoE [b0241] or ompF [b0929] or ompN [b1377] or ompC [b2215]

177. L-methionine R-oxide diffusion (extracellular) (METSOX2tex)
   L-methionine-R-sulfoxide [extracellular space] ⇌ L-methionine-R-sulfoxide [periplasm]
   Genes: phoE [b0241] or ompF [b0929] or ompN [b1377] or ompC [b2215]

178. Mannose 6-phosphate transport via diffusion (extracellular to periplasm) (MAN6Ptex)
   D-Mannose 6-phosphate [extracellular space] ⇌ D-Mannose 6-phosphate [periplasm]
   Genes: phoE [b0241] or ompF [b0929] or ompN [b1377] or ompC [b2215]

179. 2-O-alpha-mannosyl-D-glycerate transport via diffusion (extracellular to periplasm) (MANGLYCtex)
   2(alpha-D-Mannosyl)-D-glycerate [extracellular space] ⇌ 2(alpha-D-Mannosyl)-D-glycerate [periplasm]
   Genes: phoE [b0241] or ompF [b0929] or ompN [b1377] or ompC [b2215]

180. L-methionine transport via diffusion (extracellular to periplasm) (METtex)
   L-Methionine [extracellular space] ⇌ L-Methionine [periplasm]
   Genes: phoE [b0241] or ompF [b0929] or ompN [b1377] or ompC [b2215]

181. D-mannose transport via diffusion (extracellular to periplasm) (MANtex)
   D-Mannose [extracellular space] ⇌ D-Mannose [periplasm]
   Genes: phoE [b0241] or ompF [b0929] or ompN [b1377] or ompC [b2215]

182. Magnesium (Mg+2) transport via diffusion (extracellular to periplasm) (MG2tex)
   Magnesium [extracellular space] ⇌ Magnesium [periplasm]
   Genes: phoE [b0241] or ompF [b0929] or ompN [b1377] or ompC [b2215]

183. Minocycline transport via diffusion (extracellular to periplasm) (MINCYCtex)
   Minocycline [extracellular space] ⇌ Minocycline [periplasm]
   Genes: phoE [b0241] or ompF [b0929] or ompN [b1377] or ompC [b2215]

184. S-methyl-L-methionine transport via diffusion (extracellular to periplasm) (MMETtex)
   S-Methyl-L-methionine [extracellular space] ⇌ S-Methyl-L-methionine [periplasm]
   Genes: phoE [b0241] or ompF [b0929] or ompN [b1377] or ompC [b2215]

185. Molybdate transport via diffusion (extracellular to periplasm) (MOBDtex)
   Molybdate [extracellular space] ⇌ Molybdate [periplasm]
   Genes: phoE [b0241] or ompF [b0929] or ompN [b1377] or ompC [b2215]

186. Mannitol transport via diffusion (extracellular to periplasm) (MNLtex)
   D-Mannitol [extracellular space] ⇌ D-Mannitol [periplasm]
   Genes: phoE [b0241] or ompF [b0929] or ompN [b1377] or ompC [b2215]

187. Manganese (Mn+2) transport via diffusion (extracellular to periplasm) (MNtex)
   Manganese [extracellular space] ⇌ Manganese [periplasm]
   Genes: phoE [b0241] or ompF [b0929] or ompN [b1377] or ompC [b2215]

188. Ammonia transport via diffusion (extracellular to periplasm) (NH4tex)
   Ammonium [extracellular space] ⇌ Ammonium [periplasm]
   Genes: phoE [b0241] or ompF [b0929] or ompN [b1377] or ompC [b2215]

189. Methanesulfonate transport via diffusion (extracellular to periplasm) (MSO3tex)
   Methanesulfonate [extracellular space] ⇌ Methanesulfonate [periplasm]
   Genes: phoE [b0241] or ompF [b0929] or ompN [b1377] or ompC [b2215]

190. Nitrious oxide transport via diffusion (extracellular to periplasm) (N2Otex)
   Nitrous oxide [extracellular space] ⇌ Nitrous oxide [periplasm]
   Genes: phoE [b0241] or ompF [b0929] or ompN [b1377] or ompC [b2215]

191. Nickel transport via diffusion (extracellular to periplasm) (NI2tex)
   Nickel [extracellular space] ⇌ Nickel [periplasm]
   Genes: phoE [b0241] or ompF [b0929] or ompN [b1377] or ompC [b2215]

192. Nicotinic acid transport via diffusion (extracellular to periplasm) (NACtex)
   Nicotinate [extracellular space] ⇌ Nicotinate [periplasm]
   Genes: phoE [b0241] or ompF [b0929] or ompN [b1377] or ompC [b2215]

193. NMN transport via diffusion (extracellular to periplasm) (NMNtex)
   NMN C11H14N2O8P [extracellular space] ⇌ NMN C11H14N2O8P [periplasm]
   Genes: phoE [b0241] or ompF [b0929] or ompN [b1377] or ompC [b2215]

194. Nitrite transport via diffusion (extracellular to periplasm) (NO2tex)
   Nitrite [extracellular space] ⇌ Nitrite [periplasm]
   Genes: phoE [b0241] or ompF [b0929] or ompN [b1377] or ompC [b2215]

195. Nitrate transport via diffusion (extracellular to periplasm) (NO3tex)
   Nitrate [extracellular space] ⇌ Nitrate [periplasm]
   Genes: phoE [b0241] or ompF [b0929] or ompN [b1377] or ompC [b2215]

196. Sodium transport via diffusion (extracellular to periplasm) (NAtex)
   Sodium [extracellular space] ⇌ Sodium [periplasm]
   Genes: phoE [b0241] or ompF [b0929] or ompN [b1377] or ompC [b2215]

197. Nitric oxide transport via diffusion (extracellular to periplasm) (NOtex)
   Nitric oxide [extracellular space] ⇌ Nitric oxide [periplasm]
   Genes: phoE [b0241] or ompF [b0929] or ompN [b1377] or ompC [b2215]

198. Ornithine transport via diffusion (extracellular to periplasm) (ORNtex)
   Ornithine [extracellular space] ⇌ Ornithine [periplasm]
   Genes: phoE [b0241] or ompF [b0929] or ompN [b1377] or ompC [b2215]

199. Orotate transport via diffusion (extracellular to periplasm) (OROTtex)
   Orotate C5H3N2O4 [extracellular space] ⇌ Orotate C5H3N2O4 [periplasm]
   Genes: phoE [b0241] or ompF [b0929] or ompN [b1377] or ompC [b2215]

200. Phenethylacetaldehyde transport via diffusion (extracellular to periplasm) (PACALDtex)
   Phenylacetaldehyde [extracellular space] ⇌ Phenylacetaldehyde [periplasm]
   Genes: phoE [b0241] or ompF [b0929] or ompN [b1377] or ompC [b2215]

201. Superoxide anion transport via diffusion (extracellular to periplasm) (O2Stex)
   Superoxide anion [extracellular space] ⇌ Superoxide anion [periplasm]
   Genes: phoE [b0241] or ompF [b0929] or ompN [b1377] or ompC [b2215]

202. Oxygen transport via diffusion (extracellular to periplasm) (O2tex)
   O2 [extracellular space] ⇌ O2 [periplasm]
   Genes: phoE [b0241] or ompF [b0929] or ompN [b1377] or ompC [b2215]

203. Octanoate transport via diffusion (extracellular to periplasm) (OCTAtex)
   Octanoate (n-C8:0) [extracellular space] ⇌ Octanoate (n-C8:0) [periplasm]
   Genes: phoE [b0241] or ompF [b0929] or ompN [b1377] or ompC [b2215]

204. Phenethylamine transport via diffusion (extracellular to periplasm) (PEAMNtex)
   Phenethylamine [extracellular space] ⇌ Phenethylamine [periplasm]
   Genes: phoE [b0241] or ompF [b0929] or ompN [b1377] or ompC [b2215]

205. L-phenylalanine transport via diffusion (extracellular to periplasm) (PHEtex)
   L-Phenylalanine [extracellular space] ⇌ L-Phenylalanine [periplasm]
   Genes: phoE [b0241] or ompF [b0929] or ompN [b1377] or ompC [b2215]

206. Phosphate transport via diffusion (extracellular to periplasm) (PItex)
   Phosphate [extracellular space] ⇌ Phosphate [periplasm]
   Genes: phoE [b0241] or ompF [b0929] or ompN [b1377] or ompC [b2215]

207. Pantothenate transport via diffusion (extracellular to periplasm) (PNTOtex)
   (R)-Pantothenate [extracellular space] ⇌ (R)-Pantothenate [periplasm]
   Genes: phoE [b0241] or ompF [b0929] or ompN [b1377] or ompC [b2215]

208. Propanal transport via diffusion (extracellular to periplasm) (PPALtex)
   Propanal [extracellular space] ⇌ Propanal [periplasm]
   Genes: phoE [b0241] or ompF [b0929] or ompN [b1377] or ompC [b2215]

209. Propionate transport via diffusion (PPAtex)
   Propionate (n-C3:0) [extracellular space] ⇌ Propionate (n-C3:0) [periplasm]
   Genes: phoE [b0241] or ompF [b0929] or ompN [b1377] or ompC [b2215]

210. Pyridoxal transport via diffusion (extracellular) (PYDXtex)
   Pyridoxal [extracellular space] ⇌ Pyridoxal [periplasm]
   Genes: phoE [b0241] or ompF [b0929] or ompN [b1377] or ompC [b2215]

211. 3-phenylpropionate transport via diffusion (extracellular to periplasm) (PPPNtex)
   Phenylpropanoate [extracellular space] ⇌ Phenylpropanoate [periplasm]
   Genes: phoE [b0241] or ompF [b0929] or ompN [b1377] or ompC [b2215]

212. Phosphonate transport via diffusion (extracellular to periplasm) (PPTtex)
   Phosphonate [extracellular space] ⇌ Phosphonate [periplasm]
   Genes: phoE [b0241] or ompF [b0929] or ompN [b1377] or ompC [b2215]

213. L-Prolinylglycine transport via diffusion (extracellular to periplasm) (PROGLYtex)
   L-Prolinylglycine [extracellular space] ⇌ L-Prolinylglycine [periplasm]
   Genes: phoE [b0241] or ompF [b0929] or ompN [b1377] or ompC [b2215]

214. L-proline transport via diffusion (extracellular to periplasm) (PROtex)
   L-Proline [extracellular space] ⇌ L-Proline [periplasm]
   Genes: phoE [b0241] or ompF [b0929] or ompN [b1377] or ompC [b2215]

215. Psicoselysine transporter via diffusion (extracellular) (PSCLYStex)
   Psicoselysine [extracellular space] ⇌ Psicoselysine [periplasm]
   Genes: phoE [b0241] or ompF [b0929] or ompN [b1377] or ompC [b2215]

216. D-sorbitol transport via diffusion (extracellular to periplasm) (SBTtex)
   D-Sorbitol [extracellular space] ⇌ D-Sorbitol [periplasm]
   Genes: phoE [b0241] or ompF [b0929] or ompN [b1377] or ompC [b2215]

217. Phospho-L-serine transport via diffusion (extracellular to periplasm) (PSERtex)
   O-Phospho-L-serine [extracellular space] ⇌ O-Phospho-L-serine [periplasm]
   Genes: phoE [b0241] or ompF [b0929] or ompN [b1377] or ompC [b2215]

218. Selenate transport via diffusion (extracellular to periplasm) (SELtex)
   Selenate [extracellular space] ⇌ Selenate [periplasm]
   Genes: phoE [b0241] or ompF [b0929] or ompN [b1377] or ompC [b2215]

219. Pyruvate transport via diffusion (extracellular to periplasm) (PYRtex)
   Pyruvate [extracellular space] ⇌ Pyruvate [periplasm]
   Genes: phoE [b0241] or ompF [b0929] or ompN [b1377] or ompC [b2215]

220. L-serine transport via diffusion (extracellular to periplasm) (SERtex)
   L-Serine [extracellular space] ⇌ L-Serine [periplasm]
   Genes: phoE [b0241] or ompF [b0929] or ompN [b1377] or ompC [b2215]

221. Putrescine transport via diffusion (extracellular to periplasm) (PTRCtex)
   Putrescine [extracellular space] ⇌ Putrescine [periplasm]
   Genes: phoE [b0241] or ompF [b0929] or ompN [b1377] or ompC [b2215]

222. Quinate transport via diffusion (extracellular to periplasm) (QUIN2tex)
   Quinate [extracellular space] ⇌ Quinate [periplasm]
   Genes: phoE [b0241] or ompF [b0929] or ompN [b1377] or ompC [b2215]

223. Shikimate transport via diffusion (extracellular to periplasm) (SKMtex)
   Shikimate [extracellular space] ⇌ Shikimate [periplasm]
   Genes: phoE [b0241] or ompF [b0929] or ompN [b1377] or ompC [b2215]

224. Selenite transport via diffusion (extracellular to periplasm) (SLNTtex)
   Selenite [extracellular space] ⇌ Selenite [periplasm]
   Genes: phoE [b0241] or ompF [b0929] or ompN [b1377] or ompC [b2215]

225. SO2 transport via diffusion (extracellular to periplasm) (SO2tex)
   Sulfur dioxide [extracellular space] ⇌ Sulfur dioxide [periplasm]
   Genes: phoE [b0241] or ompF [b0929] or ompN [b1377] or ompC [b2215]

226. Sulfite transport via diffusion (extracellular to periplasm) (SO3tex)
   Sulfite [extracellular space] ⇌ Sulfite [periplasm]
   Genes: phoE [b0241] or ompF [b0929] or ompN [b1377] or ompC [b2215]

227. Sulfate transport via diffusion (extracellular to periplasm) (SO4tex)
   Sulfate [extracellular space] ⇌ Sulfate [periplasm]
   Genes: phoE [b0241] or ompF [b0929] or ompN [b1377] or ompC [b2215]

228. Pyridoxamine transport via diffusion (extracellular) (PYDAMtex)
   Pyridoxamine [extracellular space] ⇌ Pyridoxamine [periplasm]
   Genes: phoE [b0241] or ompF [b0929] or ompN [b1377] or ompC [b2215]

229. Pyridoxine transport via diffusion (extracellular) (PYDXNtex)
   Pyridoxine [extracellular space] ⇌ Pyridoxine [periplasm]
   Genes: phoE [b0241] or ompF [b0929] or ompN [b1377] or ompC [b2215]

230. Spermidine transport via diffusion (extracellular to periplasm) (SPMDtex)
   Spermidine [extracellular space] ⇌ Spermidine [periplasm]
   Genes: phoE [b0241] or ompF [b0929] or ompN [b1377] or ompC [b2215]

231. Thiamine transport via diffusion (extracellular to periplasm) (THMtex)
   Thiamin [extracellular space] ⇌ Thiamin [periplasm]
   Genes: phoE [b0241] or ompF [b0929] or ompN [b1377] or ompC [b2215]

232. Phospho-L-threonine transport via diffusion (extracellular to periplasm) (THRPtex)
   L-Threonine O-3-phosphate [extracellular space] ⇌ L-Threonine O-3-phosphate [periplasm]
   Genes: phoE [b0241] or ompF [b0929] or ompN [b1377] or ompC [b2215]

233. Succinate transport via diffusion (extracellular to periplasm) (SUCCtex)
   Succinate [extracellular space] ⇌ Succinate [periplasm]
   Genes: phoE [b0241] or ompF [b0929] or ompN [b1377] or ompC [b2215]

234. L-threonine transport via diffusion (extracellular to periplasm) (THRtex)
   L-Threonine [extracellular space] ⇌ L-Threonine [periplasm]
   Genes: phoE [b0241] or ompF [b0929] or ompN [b1377] or ompC [b2215]

235. Sucrose transport transport via diffusion (extracellular to periplasm) (SUCRtex)
   Sucrose C12H22O11 [extracellular space] ⇌ Sucrose C12H22O11 [periplasm]
   Genes: phoE [b0241] or ompF [b0929] or ompN [b1377] or ompC [b2215]

236. Thymine transport via diffusion (extracellular to periplasm) (THYMtex)
   Thymine C5H6N2O2 [extracellular space] ⇌ Thymine C5H6N2O2 [periplasm]
   Genes: phoE [b0241] or ompF [b0929] or ompN [b1377] or ompC [b2215]

237. Ribose 5-phosphate transport via diffusion (extracellular to periplasm) (R5Ptex)
   Alpha-D-Ribose 5-phosphate [extracellular space] ⇌ Alpha-D-Ribose 5-phosphate [periplasm]
   Genes: phoE [b0241] or ompF [b0929] or ompN [b1377] or ompC [b2215]

238. Trimethylamine N-oxide transport via diffusion (extracellular to periplasm) (TMAOtex)
   Trimethylamine N-oxide [extracellular space] ⇌ Trimethylamine N-oxide [periplasm]
   Genes: phoE [b0241] or ompF [b0929] or ompN [b1377] or ompC [b2215]

239. Sulfoaceate transport via diffusion (extracellular to periplasm) (SULFACtex)
   Sulfoacetate [extracellular space] ⇌ Sulfoacetate [periplasm]
   Genes: phoE [b0241] or ompF [b0929] or ompN [b1377] or ompC [b2215]

240. D-tartrate transport via diffusion (extracellular to periplasm) (TARTRDtex)
   D-tartrate [extracellular space] ⇌ D-tartrate [periplasm]
   Genes: phoE [b0241] or ompF [b0929] or ompN [b1377] or ompC [b2215]

241. Trimethylamine transport via diffusion (extracellular to periplasm) (TMAtex)
   Trimethylamine [extracellular space] ⇌ Trimethylamine [periplasm]
   Genes: phoE [b0241] or ompF [b0929] or ompN [b1377] or ompC [b2215]

242. Tartrate transport via diffusion (extracellular to periplasm) (TARTRtex)
   L-tartrate [extracellular space] ⇌ L-tartrate [periplasm]
   Genes: phoE [b0241] or ompF [b0929] or ompN [b1377] or ompC [b2215]

243. Taurine transport via diffusion (extracellular to periplasm) (TAURtex)
   Taurine C2H7NO3S [extracellular space] ⇌ Taurine C2H7NO3S [periplasm]
   Genes: phoE [b0241] or ompF [b0929] or ompN [b1377] or ompC [b2215]

244. Thiocyanate transport via diffusion (extracellular to periplasm) (TCYNTtex)
   Thiocyanate [extracellular space] ⇌ Thiocyanate [periplasm]
   Genes: phoE [b0241] or ompF [b0929] or ompN [b1377] or ompC [b2215]

245. Trehalose transport via diffusion (extracellular to periplasm) (TREtex)
   Trehalose [extracellular space] ⇌ Trehalose [periplasm]
   Genes: phoE [b0241] or ompF [b0929] or ompN [b1377] or ompC [b2215]

246. Thymidine transport via diffusion (extracellular to periplasm) (THMDtex)
   Thymidine C10H14N2O5 [extracellular space] ⇌ Thymidine C10H14N2O5 [periplasm]
   Genes: phoE [b0241] or ompF [b0929] or ompN [b1377] or ompC [b2215]

247. L-tryptophan transport via diffusion (extracellular to periplasm) (TRPtex)
   L-Tryptophan [extracellular space] ⇌ L-Tryptophan [periplasm]
   Genes: phoE [b0241] or ompF [b0929] or ompN [b1377] or ompC [b2215]

248. Thiosulfate transport via diffusion (extracellular to periplasm) (TSULtex)
   Thiosulfate [extracellular space] ⇌ Thiosulfate [periplasm]
   Genes: phoE [b0241] or ompF [b0929] or ompN [b1377] or ompC [b2215]

249. Tetracycline transport via diffusion (extracellular to periplasm) (TTRCYCtex)
   Tetracycline [extracellular space] ⇌ Tetracycline [periplasm]
   Genes: phoE [b0241] or ompF [b0929] or ompN [b1377] or ompC [b2215]

250. Tyramine transport via diffusion (extracellular to periplasm) (TYMtex)
   Tyramine [extracellular space] ⇌ Tyramine [periplasm]
   Genes: phoE [b0241] or ompF [b0929] or ompN [b1377] or ompC [b2215]

251. Phopho-L-tyrosine transport via diffusion (extracellular to periplasm) (TYRPtex)
   Phosphotyrosine [extracellular space] ⇌ Phosphotyrosine [periplasm]
   Genes: phoE [b0241] or ompF [b0929] or ompN [b1377] or ompC [b2215]

252. L-tyrosine transport via diffusion (extracellular to periplasm) (TYRtex)
   L-Tyrosine [extracellular space] ⇌ L-Tyrosine [periplasm]
   Genes: phoE [b0241] or ompF [b0929] or ompN [b1377] or ompC [b2215]

253. Tungstate transport via diffusion (extracellular to periplasm) (TUNGStex)
   Tungstate [extracellular space] ⇌ Tungstate [periplasm]
   Genes: phoE [b0241] or ompF [b0929] or ompN [b1377] or ompC [b2215]

254. UDP-N-acetyl-D-glucosamine transport via diffusion (extracellular to periplasm) (UACGAMtex)
   UDP-N-acetyl-D-glucosamine [extracellular space] ⇌ UDP-N-acetyl-D-glucosamine [periplasm]
   Genes: phoE [b0241] or ompF [b0929] or ompN [b1377] or ompC [b2215]

255. L-valine transport via diffusion (extracellular to periplasm) (VALtex)
   L-Valine [extracellular space] ⇌ L-Valine [periplasm]
   Genes: phoE [b0241] or ompF [b0929] or ompN [b1377] or ompC [b2215]

256. UDP-N-acetyl-D-galactosamine transport via diffusion (extracellular to periplasm) (UDPACGALtex)
   UDP-N-acetyl-D-galactosamine [extracellular space] ⇌ UDP-N-acetyl-D-galactosamine [periplasm]
   Genes: phoE [b0241] or ompF [b0929] or ompN [b1377] or ompC [b2215]

257. UDPgalactose transport via diffusion (extracellular to periplasm) (UDPGALtex)
   UDPgalactose [extracellular space] ⇌ UDPgalactose [periplasm]
   Genes: phoE [b0241] or ompF [b0929] or ompN [b1377] or ompC [b2215]

258. Xanthine transport via diffusion (extracellular to periplasm) (XANtex)
   Xanthine [extracellular space] ⇌ Xanthine [periplasm]
   Genes: phoE [b0241] or ompF [b0929] or ompN [b1377] or ompC [b2215]

259. XMP transport via diffusion (extracellular to periplasm) (XMPtex)
   Xanthosine 5'-phosphate [extracellular space] ⇌ Xanthosine 5'-phosphate [periplasm]
   Genes: phoE [b0241] or ompF [b0929] or ompN [b1377] or ompC [b2215]

260. Xanthosine transport via diffusion (extracellular to periplasm) (XTSNtex)
   Xanthosine [extracellular space] ⇌ Xanthosine [periplasm]
   Genes: phoE [b0241] or ompF [b0929] or ompN [b1377] or ompC [b2215]

261. Ribose transport via diffusion (extracellular to periplasm) (RIBtex)
   D-Ribose [extracellular space] ⇌ D-Ribose [periplasm]
   Genes: phoE [b0241] or ompF [b0929] or ompN [b1377] or ompC [b2215]

262. UDP-D-glucuronate transport via diffusion (extracellular to periplasm) (UDPGLCURtex)
   UDP-D-glucuronate [extracellular space] ⇌ UDP-D-glucuronate [periplasm]
   Genes: phoE [b0241] or ompF [b0929] or ompN [b1377] or ompC [b2215]

263. L-xylulose transport via diffusion (extracellular to periplasm) (XYLUtex)
   L-Xylulose [extracellular space] ⇌ L-Xylulose [periplasm]
   Genes: phoE [b0241] or ompF [b0929] or ompN [b1377] or ompC [b2215]

264. UDPglucose transport via diffusion (extracellular to periplasm) (UDPGtex)
   UDPglucose [extracellular space] ⇌ UDPglucose [periplasm]
   Genes: phoE [b0241] or ompF [b0929] or ompN [b1377] or ompC [b2215]

265. D-xylose transport via diffusion (extracellular to periplasm) (XYLtex)
   D-Xylose [extracellular space] ⇌ D-Xylose [periplasm]
   Genes: phoE [b0241] or ompF [b0929] or ompN [b1377] or ompC [b2215]

266. Zinc (Zn+2) transport via diffusion (extracellular to periplasm) (Zn2tex)
   Zinc [extracellular space] ⇌ Zinc [periplasm]
   Genes: phoE [b0241] or ompF [b0929] or ompN [b1377] or ompC [b2215]

267. L-rhamnose transport via diffusion (extracellular to periplasm) (RMNtex)
   L-Rhamnose [extracellular space] ⇌ L-Rhamnose [periplasm]
   Genes: phoE [b0241] or ompF [b0929] or ompN [b1377] or ompC [b2215]

268. UMP transport via diffusion (extracellular to periplasm) (UMPtex)
   UMP C9H11N2O9P [extracellular space] ⇌ UMP C9H11N2O9P [periplasm]
   Genes: phoE [b0241] or ompF [b0929] or ompN [b1377] or ompC [b2215]

269. Uracil transport via diffusion (extracellular to periplasm) (URAtex)
   Uracil [extracellular space] ⇌ Uracil [periplasm]
   Genes: phoE [b0241] or ompF [b0929] or ompN [b1377] or ompC [b2215]

270. Urea transport via diffusion (extracellular to periplasm) (UREAtex)
   Urea CH4N2O [extracellular space] ⇌ Urea CH4N2O [periplasm]
   Genes: phoE [b0241] or ompF [b0929] or ompN [b1377] or ompC [b2215]